Results_151006_Anaerobic_0.25_iMM904_NADcorrected_1127_FTHFLm_g_m_n_c (tlawrence3/Tasmanian-Devil): Pyruvate metabolism
Organism: Saccharomyces cerevisiae S288C
13 reactions and 18 genes.
The model file names no subsystems; reactions are grouped by the subsystem or pathway that their identifiers have in BiGG, VMH, KEGG or MetaCyc, so a group may be only a fragment of its pathway.

1. Acetyl-CoA synthetase, EC 6.2.1.1
   Acetate + Coenzyme_A → Acetyl_CoA  (cytosol)
   Genes: ACS2

2. Alcohol dehydrogenase  reverse rxn  acetaldehyde   ethanol   mitochondrial, EC 1.1.1.1, 1.1.1.71
   Acetaldehyde → Ethanol  (mitochondrion)
   Genes: ADH3

3. Aldehyde dehydrogenase  acetylaldehyde  NADP   mitochondrial, EC 1.2.1.-, 1.2.1.4, 1.2.1.5
   Acetaldehyde → Acetate  (mitochondrion)
   Genes: ALD5 or ALD4

4. Acetyl CoA synthetase, EC 6.2.1.1
   Acetate + Coenzyme_A → Acetyl_CoA  (mitochondrion)
   Genes: ACS1

5. Acetyl CoA hydrolase  mitochondrial  irreversible, EC 3.1.2.1
   Acetyl_CoA → Acetate + Coenzyme_A  (mitochondrion)
   Genes: ACH1

6. Homocitrate synthase
   Acetyl_CoA + 2_Oxoglutarate → Coenzyme_A + 2 Hydroxybutane 1 2 4 tricarboxylate  (mitochondrion)

7. Glycine cleavage complex  lipoamide   mitochondrial, EC 1.8.1, 1.8.1.4
   Dihydrolipoamide ⇌ Lipoamide  (mitochondrion)
   Genes: GCV1 and GCV2 and GCV3 and LPD1

8. Malic enzyme  NAD   mitochondrial, EC 1.1.1.38, 1.1.1.39
   L_Malate → CO2 + Pyruvate  (mitochondrion)
   Genes: MAE1

9. Malic enzyme  NADP   mitochondrial, EC 1.1.1.40
   L_Malate → CO2 + Pyruvate  (mitochondrion)
   Genes: MAE1

10. Pyruvate decarboxylase, EC 4.1.1.1
   Pyruvate → Acetaldehyde + CO2  (cytosol)
   Genes: PDC6 or PDC5 or PDC1

11. Alcohol dehydrogenase  reverse rxn  acetaldehyde   ethanol, EC 1.1.1.1, 1.1.1.71
   Acetaldehyde → Ethanol  (cytosol)
   Genes: ADH1 or ADH4 or ADH5

12. Alcohol dehydrogenase (ethanol), EC 1.1.1.1, 1.1.1.71
   Ethanol ⇌ Acetaldehyde  (cytosol)
   Genes: SFA1

13. Pyruvate decarboxylase  acetoin forming
   Acetaldehyde + Pyruvate → R Acetoin + CO2  (cytosol)
   Genes: PDC1 or PDC6 or PDC5